Genome-scale model of Yarrowia lipolytica W29 (yhong075-sketch/iyali26_gem): Folate biosynthesis
Organism: Yarrowia lipolytica
13 reactions and 9 genes.

1. 4-amino-4-deoxychorismate synthase, EC 2.6.1.85, 6.3.5.8
   chorismate + L-glutamine → L-glutamate + 4-amino-4-deoxychorismate  (cytoplasm)
   Genes: COBRAProtein49 [YALI1A05459g]

2. 4-aminobenzoate synthase, EC 4.1.3.38
   4-amino-4-deoxychorismate → pyruvate + 4-aminobenzoate  (cytoplasm)
   Genes: YALI1_D20061g [YALI1D20061g]

3. dihydrofolate synthase, EC 6.3.2.17, 6.3.2.12
   L-glutamate + ATP + 7,8-dihydropteroate → H+_p+1 + phosphate + ADP + dihydrofolic acid  (cytoplasm)
   Genes: COBRAProtein277 [YALI1A09911g] or COBRAProtein278 [YALI1E29179g]

4. dihydrofolate reductase, EC 1.5.1.3
   3 H+_p+1 + NADPH + dihydrofolic acid → NADP(+)_C21H28N7O17P3 + THF  (cytoplasm)
   Genes: YALI1_C17947g [YALI1C17947g]

5. tetrahydrofolate:L-glutamate gamma-ligase (ADP-forming), EC 6.3.2.17
   L-glutamate + ATP + THF ⇌ phosphate + ADP + 5,6,7,8-tetrahydrofolyl-L-glutamic acid  (cytoplasm)
   Genes: COBRAProtein277 [YALI1A09911g] or COBRAProtein278 [YALI1E29179g]

6. dihydroneopterin aldolase, EC 4.1.2.25
   7,8-dihydroneopterin → 2-amino-6-(hydroxymethyl)-7,8-dihydropteridin-4-ol + glycolaldehyde  (mitochondria)
   Genes: YALI1_A03069g [YALI1A03069g]

7. 2-amino-4-hydroxy-6-hydroxymethyldihydropteridine diphosphokinase, EC 2.7.6.3
   2-amino-6-(hydroxymethyl)-7,8-dihydropteridin-4-ol + ATP → (2-amino-4-hydroxy-7,8-dihydropteridin-6-yl)methyl trihydrogen diphosphate + AMP  (mitochondria)
   Genes: YALI1_A03069g [YALI1A03069g]

8. dihydropteroate synthase, EC 2.5.1.15, 2.5.1.-
   (2-amino-4-hydroxy-7,8-dihydropteridin-6-yl)methyl trihydrogen diphosphate + 4-aminobenzoate → diphosphate + 7,8-dihydropteroate + H+_p+1  (mitochondria)
   Genes: YALI1_A03069g [YALI1A03069g]

9. dihydrofolate reductase, EC 1.5.1.3
   3 H+_p+1 + NADPH + dihydrofolic acid → THF + NADP(+)_C21H28N7O17P3  (mitochondria)
   Genes: YALI1_C17947g [YALI1C17947g]

10. dihydropteroate synthase, EC 2.5.1.15, 2.5.1.-
   2-amino-6-(hydroxymethyl)-7,8-dihydropteridin-4-ol + 4-aminobenzoate → H2O + 7,8-dihydropteroate + H+_p+1  (mitochondria)
   Genes: YALI1_A03069g [YALI1A03069g]

11. dihydroneopterin monophosphate dephosphorylase, EC 3.6.1.-, 3.6.-.-
   H2O + 7,8-dihydroneopterin 3'-phosphate → phosphate + 7,8-dihydroneopterin  (cytoplasm)
   Genes: COBRAProtein279 [YALI1E39676g]

12. GTP cyclohydrolase I, EC 3.5.4.16
   H2O + GTP → formate + 7,8-dihydroneopterin 3'-triphosphate  (cytoplasm)
   Genes: YALI1_A10254g [YALI1A10254g]

13. alkaline phosphatase (dihydroneopterin), EC 3.1.3.1
   3 H2O + 7,8-dihydroneopterin 3'-triphosphate → 3 phosphate + 7,8-dihydroneopterin  (cytoplasm)
   Genes: YALI1_F22321g [YALI1F22321g]